Fatty acid degradation in Saccharomyces cerevisiae S288C
Subsystem of Model Exported from COBRA Toolbox (hongzhonglu/yeast_GEM_multi_omics_analysis), a genome-scale metabolic model of Saccharomyces cerevisiae S288C. It holds 8 reactions and 2 genes.

reaction | equation | compartment | EC | gene rule | PMID
acetyl-CoA C-acetyltransferase | 2 acetyl-CoA <-> acetoacetyl-CoA + CoA | cytoplasm | - | ERG10 [YPL028W] | -
acetyl-CoA C-acetyltransferase | 2 acetyl-CoA <-> acetoacetyl-CoA + CoA | cytoplasm | - | ERG10 [YPL028W] | -
delta3,delta2-enoyl-CoA isomerase (cis-dec-3-enoyl-CoA) | cis-dec-3-enoyl-CoA -> 4 H+ + trans-dec-2-enoyl-CoA | cytoplasm | - | ECI1 [YLR284C] | -
delta3,delta2-enoyl-CoA isomerase (trans-2,cis-5-dodecadienoyl-CoA) | trans-2,cis-5-dodecadienoyl-CoA -> trans-3,cis-5-dodecadienoyl-CoA | cytoplasm | - | ECI1 [YLR284C] | -
delta3,delta2-enoyl-CoA isomerase (trans-dodec-3-enoyl-CoA) | trans-dodec-3-enoyl-CoA -> 4 H+ + trans-dodec-2-enoyl-CoA | cytoplasm | - | ECI1 [YLR284C] | -
delta3,delta2-enoyl-CoA isomerase (cis-dodec-3-enoyl-CoA) | cis-dodec-3-enoyl-CoA -> 4 H+ + trans-dodec-2-enoyl-CoA | cytoplasm | - | ECI1 [YLR284C] | -
delta3,delta2-enoyl-CoA isomerase (trans-2,cis-5-tetradecadienoyl-CoA) | trans-2,cis-5-tetradecadienoyl-CoA -> trans-3,cis-5-tetradecadienoyl-CoA | cytoplasm | - | ECI1 [YLR284C] | -
delta3,delta2-enoyl-CoA isomerase (trans-tetradec-3-enoyl-CoA) | trans-tetradec-3-enoyl-CoA -> 4 H+ + trans-tetradec-2-enoyl-CoA | cytoplasm | - | ECI1 [YLR284C] | -